Cardiolipin Biosynthesis CL(11:0/i-14:0/a-15:0/24:0) (SMP0262097)

Organism: Mus musculus
Category: Metabolite Pathway / Metabolic

Summary
Cardiolipin (CL) is an important component of the inner mitochondrial membrane where it constitutes about 20% of the total lipid composition. It is essential for the optimal function of numerous enzymes that are involved in mitochondrial energy metabolism (Wikipedia). Cardiolipin biosynthesis occurs mainly in the mitochondria, but there also exists an alternative synthesis route for CDP-diacylglycerol that takes place in the endoplasmic reticulum. This second route may supplement this pathway. All membrane-localized enzymes are coloured dark green in the image. First, dihydroxyacetone phosphate (or glycerone phosphate) from glycolysis is used by the cytosolic enzyme glycerol-3-phosphate dehydrogenase [NAD(+)] to synthesize sn-glycerol 3-phosphate. Second, the mitochondrial outer membrane enzyme glycerol-3-phosphate acyltransferase esterifies an acyl-group to the sn-1 position of sn-glycerol 3-phosphate to form 1-acyl-sn-glycerol 3-phosphate (lysophosphatidic acid or LPA). Third, the enzyme 1-acyl-sn-glycerol-3-phosphate acyltransferase converts LPA into phosphatidic acid (PA or 1,2-diacyl-sn-glycerol 3-phosphate) by esterifying an acyl-group to the sn-2 position of the glycerol backbone. PA is then transferred to the inner mitochondrial membrane to continue cardiolipin synthesis. Fourth, magnesium-dependent phosphatidate cytidylyltransferase catalyzes the conversion of PA into CDP-diacylglycerol. Fifth, CDP-diacylglycerol--glycerol-3-phosphate 3-phosphatidyltransferase synthesizes phosphatidylglycerophosphate (PGP). Sixth, phosphatidylglycerophosphatase and protein-tyrosine phosphatase dephosphorylates PGP to form phosphatidylglycerol (PG). Last, cardiolipin synthase catalyzes the synthesis of cardiolipin by transferring a phosphatidyl group from a second CDP-diacylglycerol to PG. It requires a divalent metal cation cofactor.

Reactions among these elements
1. Dihydroxyacetone phosphate + NADH => Glycerol 3-phosphate + NAD; catalysed by Glycerol-3-phosphate dehydrogenase [NAD(+)], cytoplasmic (Gpd1)

Proteins
Glycerol-3-phosphate dehydrogenase [NAD(+)], cytoplasmic (Gpd1, P13707); Glycerol-3-phosphate dehydrogenase [NAD(+)], cytoplasmic (Gpd1, Q5DTS5); 1-Acyl-sn-glycerol-3-phosphate acyltransferase epsilon (Agpat5, Q9D1E8); 1-acyl-sn-glycerol-3-phosphate acyltransferase epsilon (Agpat5, Q8CGN6); Phosphatidate cytidylyltransferase 2 (Cds2, Q99L43); Phosphatidate cytidylyltransferase 2 (Cds2, Q6NSU1); CDP-diacylglycerol--glycerol-3-phosphate 3-phosphatidyltransferase, mitochondrial (Pgs1, Q8BHF7); CDP-diacylglycerol--glycerol-3-phosphate 3-phosphatidyltransferase, mitochondrial (Pgs1, Q8R4R7); Phosphatidylglycerophosphatase and protein-tyrosine phosphatase 1 (Ptpmt1, Q66GT5); Phosphatidylglycerophosphatase and protein-tyrosine phosphatase 1 (Ptpmt1, Q9D622); Glycerol-3-phosphate acyltransferase; Cardiolipin synthase

Genes in the diagram
Gpam, Crls1

Metabolites
Coenzyme A; Cytidine monophosphate; Cytidine triphosphate; Dihydroxyacetone phosphate; Glycerol 3-phosphate; Hydrogen Ion; Isotetradecanoyl-CoA; NAD; NADH; PG(16:0/16:0); Phosphate; Pyrophosphate; Undecanoyl-CoA; Water

References
PMID 3027100, PMID 3755721, PMID 3015943, PMID 1721057, PMID 16682971, PMID 16141072